One subsystem of EMBL GEMs Virgibacillus massiliensis Vm 5, a genome-scale metabolic model of Virgibacillus massiliensis Vm 5: 83 reactions and 3 genes.
The model file names no subsystems; reactions are grouped by the subsystem or pathway that their identifiers have in BiGG, VMH, KEGG or MetaCyc, so a group may be only a fragment of its pathway.

1. 23cAMP transport via diffusion (extracellular to periplasm)
   2',3'-Cyclic AMP [extracellular space] <=> 2',3'-Cyclic AMP [periplasm]

2. 23cCMP transport via diffusion (extracellular to periplasm)
   2',3'-Cyclic CMP [extracellular space] <=> 2',3'-Cyclic CMP [periplasm]

3. 23cGMP transport via diffusion (extracellular to periplasm)
   2',3'-Cyclic GMP [extracellular space] <=> 2',3'-Cyclic GMP [periplasm]

4. 23cUMP transport via diffusion (extracellular to periplasm)
   2',3'-Cyclic UMP [extracellular space] <=> 2',3'-Cyclic UMP [periplasm]

5. 3 hydroxyphenylacetic acid transport via diffusion extracellular to periplasm
   3 Hydroxyphenylacetic acid [extracellular space] <=> 3 Hydroxyphenylacetic acid [periplasm]
   Genes: WP_038241784.1

6. LalaDgluMdapDala (pentapeptide) transport via diffusion (extracellular to periplasm)
   L-alanine-D-glutamate-meso-2,6-diaminoheptanedioate-D-alanine [extracellular space] <=> L-alanine-D-glutamate-meso-2,6-diaminoheptanedioate-D-alanine [periplasm]

7. Acetoacetate transport via diffusion (extracellular to periplasm)
   Acetoacetate [extracellular space] <=> Acetoacetate [periplasm]

8. Acetate transport via diffusion (extracellular to periplasm)
   Acetate [extracellular space] <=> Acetate [periplasm]
   Genes: WP_021289149.1

9. Agmatine transport via diffusion (extracellular to periplasm)
   Agmatine [extracellular space] <=> Agmatine [periplasm]

10. GlcNAc-anhMurNAc transport via diffusion (extracellular to periplasm)
   N-Acetyl-D-glucosamine(anhydrous)N-Acetylmuramic acid [extracellular space] <=> N-Acetyl-D-glucosamine(anhydrous)N-Acetylmuramic acid [periplasm]

11. L-arabinose transport via diffusion (extracellular to periplasm)
   L-Arabinose [extracellular space] <=> L-Arabinose [periplasm]

12. L-arginine transport via diffusion (extracellular to periplasm)
   L-Arginine [extracellular space] <=> L-Arginine [periplasm]

13. Butanesulfonate transport via diffusion (extracellular to periplasm)
   Butanesulfonate [extracellular space] <=> Butanesulfonate [periplasm]
   Genes: WP_021289149.1

14. Butyrate transport via diffusion (extracellular to periplasm)
   Butyrate (n-C4:0) [extracellular space] <=> Butyrate (n-C4:0) [periplasm]
   Genes: WP_021289149.1

15. Calcium (Ca+2) transport via diffusion (extracellular to periplasm), EC 3.6.3.8
   Calcium [extracellular space] <=> Calcium [periplasm]
   Genes: WP_021289149.1

16. Cadmium (Cd+2) transport via diffusion (extracellular to periplasm)
   Cadmium [extracellular space] <=> Cadmium [periplasm]
   Genes: WP_021289149.1

17. L-Cysteinylglycine transport via diffusion (extracellular to periplasm)
   Cys-Gly [extracellular space] <=> Cys-Gly [periplasm]

18. Choline transport via diffusion (extracellular to periplasm)
   Choline [extracellular space] <=> Choline [periplasm]

19. Cellobiose transport transport via diffusion extracellular to periplasm
   Cellobiose [extracellular space] <=> Cellobiose [periplasm]
   Genes: WP_038241784.1

20. Cellobiose transport via permease
   Cellobiose [periplasm] => Cellobiose [cytosol]

21. Chloride (Cl-1) transport via diffusion (extracellular to periplasm)
   Chloride [extracellular space] <=> Chloride [periplasm]
   Genes: WP_021289149.1

22. CO2 transport via diffusion (extracellular to periplasm)
   CO2 [extracellular space] <=> CO2 [periplasm]
   Genes: WP_021289149.1

23. Cobalt (Co+2) transport via diffusion (extracellular to periplasm)
   Co2+ [extracellular space] <=> Co2+ [periplasm]
   Genes: WP_021289149.1

24. L-carnitine transport via diffusion (extracellular to periplasm)
   L-Carnitine [extracellular space] <=> L-Carnitine [periplasm]

25. Cytosine transport via diffusion (extracellular to periplasm)
   Cytosine [extracellular space] <=> Cytosine [periplasm]

26. Copper (Cu+2) transport via diffusion (extracellular to periplasm)
   Cu2+ [extracellular space] <=> Cu2+ [periplasm]
   Genes: WP_021289149.1

27. Copper (Cu+1) transport via diffusion (extracellular to periplasm)
   Cu+ [extracellular space] <=> Cu+ [periplasm]
   Genes: WP_021289149.1

28. L-cysteine transport via diffusion (extracellular to periplasm)
   L-Cysteine [extracellular space] <=> L-Cysteine [periplasm]

29. D-Alanine transport via diffusion (extracellular to periplasm)
   D-Alanine [extracellular space] <=> D-Alanine [periplasm]

30. D-arabinose transport via diffusion (extracellular to periplasm)
   D Arabinose [extracellular space] <=> D Arabinose [periplasm]
   Genes: WP_038241784.1

31. Decanoate transport via diffusion (extracellular to periplasm)
   Decanoate (n-C10:0) [extracellular space] <=> Decanoate (n-C10:0) [periplasm]

32. Ethanesulfonate transport via diffusion (extracellular to periplasm)
   Ethanesulfonate [extracellular space] <=> Ethanesulfonate [periplasm]
   Genes: WP_021289149.1

33. Ethanol transport via diffusion (extracellular to periplasm)
   Ethanol [extracellular space] <=> Ethanol [periplasm]
   Genes: WP_021289149.1

34. Iron (II) transport via diffusion (extracellular to periplasm)
   Fe2+ [extracellular space] <=> Fe2+ [periplasm]
   Genes: WP_021289149.1

35. Iron (III) transport via diffusion (extracellular to periplasm)
   Fe3+ [extracellular space] <=> Fe3+ [periplasm]
   Genes: WP_021289149.1

36. Formate transport via diffusion (extracellular to periplasm)
   Formate [extracellular space] <=> Formate [periplasm]
   Genes: WP_021289149.1

37. Glycerophoglycerol transport via diffusion (extracellular to periplasm)
   Glycerophosphoglycerol [extracellular space] <=> Glycerophosphoglycerol [periplasm]

38. D-galactose transport via diffusion (extracellular to periplasm)
   D-Galactose [extracellular space] <=> D-Galactose [periplasm]

39. Gamma-butyrobetaine transport via diffusion (extracellular to periplasm)
   Gamma-butyrobetaine [extracellular space] <=> Gamma-butyrobetaine [periplasm]

40. D-glucuronat transport via diffusion (extracellular to periplasm)
   D-Glucuronate [extracellular space] <=> D-Glucuronate [periplasm]
   Genes: WP_021289149.1

41. Glycerol-3-phosphate transport via diffusion (extracellular to periplasm)
   Glycerol 3-phosphate [extracellular space] <=> Glycerol 3-phosphate [periplasm]

42. Glycerol transport via diffusion (extracellular to periplasm)
   Glycerol [extracellular space] <=> Glycerol [periplasm]
   Genes: WP_021289149.1

43. Guanosine transport via diffusion (extracellular to periplasm)
   Guanosine [extracellular space] <=> Guanosine [periplasm]

44. H2O transport via diffusion (extracellular to periplasm)
   H2O [extracellular space] <=> H2O [periplasm]
   Genes: WP_021289149.1 or WP_021292403.1 (can also be spontaneous)

45. Hydrogen transport via diffusion (extracellular to periplasm)
   H2 [extracellular space] <=> H2 [periplasm]
   Genes: WP_021289149.1

46. Proton transport via diffusion (extracellular to periplasm)
   H+ [extracellular space] <=> H+ [periplasm]
   Genes: WP_021289149.1

47. Hypoxanthine transport via diffusion (extracellular to periplasm)
   Hypoxanthine [extracellular space] <=> Hypoxanthine [periplasm]
   Genes: WP_021289149.1

48. L-isoleucine transport via diffusion (extracellular to periplasm)
   L-Isoleucine [extracellular space] <=> L-Isoleucine [periplasm]
   Genes: WP_021289149.1

49. Inositol transport via diffusion (extracellular to periplasm)
   Myo-Inositol [extracellular space] <=> Myo-Inositol [periplasm]

50. Isethionate transport via diffusion (extracellular to periplasm)
   Isethionic acid [extracellular space] <=> Isethionic acid [periplasm]
   Genes: WP_021289149.1

51. Potassium transport via diffusion (extracellular to periplasm)
   Potassium [extracellular space] <=> Potassium [periplasm]
   Genes: WP_021289149.1

52. L-alanyl-L-glutamate transport via diffusion (extracellular to periplasm)
   L-alanine-L-glutamate [extracellular space] <=> L-alanine-L-glutamate [periplasm]

53. L-leucine transport via diffusion (extracellular to periplasm)
   L-Leucine [extracellular space] <=> L-Leucine [periplasm]
   Genes: WP_021289149.1

54. L-lysine transport via diffusion (extracellular to periplasm)
   L-Lysine [extracellular space] <=> L-Lysine [periplasm]
   Genes: WP_021289149.1

55. Methanol transport via diffusion (extracellular to periplasm)
   Methanol [extracellular space] <=> Methanol [periplasm]
   Genes: WP_021289149.1

56. Magnesium (Mg+2) transport via diffusion (extracellular to periplasm)
   Magnesium [extracellular space] <=> Magnesium [periplasm]
   Genes: WP_021289149.1

57. Manganese (Mn+2) transport via diffusion (extracellular to periplasm)
   Mn2+ [extracellular space] <=> Mn2+ [periplasm]
   Genes: WP_021289149.1

58. Methanesulfonate transport via diffusion (extracellular to periplasm)
   Methanesulfonate [extracellular space] <=> Methanesulfonate [periplasm]
   Genes: WP_021289149.1

59. Sodium transport via diffusion (extracellular to periplasm)
   Sodium [extracellular space] <=> Sodium [periplasm]
   Genes: WP_021289149.1

60. Ammonia transport via diffusion (extracellular to periplasm)
   Ammonium [extracellular space] <=> Ammonium [periplasm]
   Genes: WP_021289149.1 (can also be spontaneous)

61. Nickel transport via diffusion (extracellular to periplasm)
   Nickel [extracellular space] <=> Nickel [periplasm]
   Genes: WP_021289149.1

62. Nitrite transport via diffusion (extracellular to periplasm)
   Nitrite [extracellular space] <=> Nitrite [periplasm]
   Genes: WP_021289149.1

63. Nitrate transport via diffusion (extracellular to periplasm)
   Nitrate [extracellular space] <=> Nitrate [periplasm]
   Genes: WP_021289149.1

64. Octanoate transport via diffusion (extracellular to periplasm)
   Octanoate (n-C8:0) [extracellular space] <=> Octanoate (n-C8:0) [periplasm]

65. Phosphate transport via diffusion (extracellular to periplasm)
   Phosphate [extracellular space] <=> Phosphate [periplasm]
   Genes: WP_021289149.1

66. Pantothenate transport via diffusion (extracellular to periplasm)
   (R)-Pantothenate [extracellular space] <=> (R)-Pantothenate [periplasm]

67. Propionate transport via diffusion
   Propionate (n-C3:0) [extracellular space] <=> Propionate (n-C3:0) [periplasm]
   Genes: WP_021289149.1

68. L-Prolinylglycine transport via diffusion (extracellular to periplasm)
   L-Prolinylglycine [extracellular space] <=> L-Prolinylglycine [periplasm]

69. L-proline transport via diffusion (extracellular to periplasm)
   L-Proline [extracellular space] <=> L-Proline [periplasm]

70. Putrescine transport via diffusion (extracellular to periplasm)
   Putrescine [extracellular space] <=> Putrescine [periplasm]

71. Pyruvate transport via diffusion (extracellular to periplasm)
   Pyruvate [extracellular space] <=> Pyruvate [periplasm]
   Genes: WP_021289149.1

72. Salicin transport transport via diffusion extracellular to periplasm
   Salicin [extracellular space] <=> Salicin [periplasm]
   Genes: WP_038241784.1

73. Shikimate transport via diffusion (extracellular to periplasm)
   Shikimate [extracellular space] <=> Shikimate [periplasm]

74. Sulfate transport via diffusion (extracellular to periplasm)
   Sulfate [extracellular space] <=> Sulfate [periplasm]
   Genes: WP_021289149.1

75. Sulfoaceate transport via diffusion (extracellular to periplasm)
   Sulfoacetate [extracellular space] <=> Sulfoacetate [periplasm]
   Genes: WP_021289149.1

76. Taurine transport via diffusion (extracellular to periplasm)
   Taurine [extracellular space] <=> Taurine [periplasm]
   Genes: WP_021289149.1

77. L-threonine transport via diffusion (extracellular to periplasm)
   L-Threonine [extracellular space] <=> L-Threonine [periplasm]

78. UMP transport via diffusion (extracellular to periplasm)
   UMP [extracellular space] <=> UMP [periplasm]

79. Uracil transport via diffusion (extracellular to periplasm)
   Uracil [extracellular space] <=> Uracil [periplasm]

80. L-valine transport via diffusion (extracellular to periplasm)
   L-Valine [extracellular space] <=> L-Valine [periplasm]
   Genes: WP_021289149.1

81. D-xylose transport via diffusion (extracellular to periplasm)
   D-Xylose [extracellular space] <=> D-Xylose [periplasm]

82. L-xylulose transport via diffusion (extracellular to periplasm)
   L-Xylulose [extracellular space] <=> L-Xylulose [periplasm]

83. Zinc (Zn+2) transport via diffusion (extracellular to periplasm)
   Zinc [extracellular space] <=> Zinc [periplasm]
   Genes: WP_021289149.1

Subsystem: Transport, Outer Membrane Porin